L-serine biosynthesis I in an organism or community that the file does not name
Subsystem of filtered-Reactions.tbl (DriesClose/Validation-PaRMMoSaHN), a genome-scale metabolic model of an organism or community that the file does not name. It holds 4 reactions and 2 genes.

- H2O + phosphoserine => Phosphate + L-Serine in the cytosol. O-phospho-L-serine phosphohydrolase (EC 3.1.3.3), encoded by MAHDIM_03525. KEGG R00582; MetaNetX MNXR103260.
- H2O + D-O-Phosphoserine => Phosphate + D-Serine in the cytosol. D-O-Phosphoserine phosphohydrolase (EC 3.1.3.3), encoded by MAHDIM_03525. KEGG R02853; MetaNetX MNXR103265.
- 2-Oxoglutarate + phosphoserine <=> L-Glutamate + 3-Phosphonooxypyruvate in the cytosol. 3-Phosphoserine:2-oxoglutarate aminotransferase (EC 2.6.1.52), encoded by MAHDIM_03515. KEGG R04173; MetaNetX MNXR103225.
- 2-Oxoglutarate + 4-(Phosphonooxy)-threonine <=> L-Glutamate + 2-Oxo-3-hydroxy-4-phosphobutanoate in the cytosol. O-Phospho-4-hydroxy-L-threonine:2-oxoglutarate aminotransferase (EC 2.6.1.52), encoded by MAHDIM_03515. KEGG R05085; MetaNetX MNXR102169.